# Phospholipid Biosynthesis CL(10:0(3-OH)/17:0cycw7/10:0(3-OH)/17:0cycw7) (SMP0001920, PW001906)

Organism: Escherichia coli
Category: Metabolite Pathway / Metabolic

## Reactions
1. Dihydroxyacetone phosphate + Hydrogen Ion + NADPH => NADP + Glycerol 3-phosphate; catalyst: glycerol-3-phosphate dehydrogenase (aerobic) (gpsA); EC 1.1.1.94
2. Acyl carrier protein (acpP) + Glycerol 3-phosphate => Acyl carrier protein (acpP) + LPA(18:1(9Z)/0:0); catalyst: Glycerol-3-phosphate acyltransferase (plsB)
3. LPA(18:1(9Z)/0:0) + Stearoyl-CoA => Coenzyme A + DG(19:1(9Z)/18:1(9Z)/0:0); catalyst: 1-acyl-sn-glycerol-3-phosphate acyltransferase (plsC)
4. Acyl carrier protein (acpP) + LPA(18:1(9Z)/0:0) => Acyl carrier protein (acpP) + DG(19:1(9Z)/18:1(9Z)/0:0); catalyst: 1-acyl-sn-glycerol-3-phosphate acyltransferase (plsC)
5. Octadecenoyl-CoA (N-C18:1CoA) + Glycerol 3-phosphate => Coenzyme A + LPA(18:1(9Z)/0:0); catalyst: Glycerol-3-phosphate acyltransferase (plsB)
6. Cytidine triphosphate + 2 DG(10:0(3-OH)/17:0cycw7c/0:0) + Hydrogen Ion => 2 CDP-DG(10:0(3-OH)/17:0cycw7c) + Pyrophosphate; catalyst: Phosphatidate cytidylyltransferase (cdsA)
7. 2 CDP-DG(10:0(3-OH)/17:0cycw7c) + Glycerol 3-phosphate => Cytidine monophosphate + 2 PGP(10:0(3-OH)/17:0cycw7c) + Hydrogen Ion; catalyst: CDP-diacylglycerol--glycerol-3-phosphate 3-phosphatidyltransferase (pgsA)
8. Water + 2 PGP(10:0(3-OH)/17:0cycw7c) => 2 PG(10:0(3-OH)/17:0cycw7c) + Phosphate; catalyst: phosphatidylglycerophosphatase (pgpB, pgpA)
9. 2 PG(10:0(3-OH)/17:0cycw7c) => Glycerol + CL(10:0(3-OH)/17:0cycw7c/10:0(3-OH)/17:0cycw7c); catalyst: cardiolipin synthase (clsB, clsA)

## Linked pathways
glycolysis and pyruvate dehydrogenase (SMP00807)

## Proteins
1-acyl-sn-glycerol-3-phosphate acyltransferase (plsC, P26647); Cardiolipin synthase (clsA, P0A6H8); Glycerol-3-phosphate dehydrogenase [NAD(P)+] (gpsA, P0A6S7); Phosphatidylglycerophosphatase A (pgpA, P18200); Putative cardiolipin synthase ybhO (clsB, P0AA84); Acyl carrier protein (acpP, P0A6A8); Glycerol-3-phosphate acyltransferase (plsB, P0A7A7); CDP-diacylglycerol--glycerol-3-phosphate 3-phosphatidyltransferase (pgsA, P0ABF8); Phosphatidate cytidylyltransferase (cdsA, P0ABG1); Phosphatidylglycerophosphatase B (pgpB, P0A924)

## Metabolites
CDP-DG(10:0(3-OH)/17:0cycw7c); CL(10:0(3-OH)/17:0cycw7c/10:0(3-OH)/17:0cycw7c); Coenzyme A; Cytidine monophosphate; Cytidine triphosphate; DG(10:0(3-OH)/17:0cycw7c/0:0); DG(19:1(9Z)/18:1(9Z)/0:0); Dihydroxyacetone phosphate; Glycerol; Glycerol 3-phosphate; Hydrogen Ion; LPA(18:1(9Z)/0:0); NADP; NADPH; Octadecenoyl-CoA (N-C18:1CoA); PG(10:0(3-OH)/17:0cycw7c); PGP(10:0(3-OH)/17:0cycw7c); Phosphate; Pyrophosphate; Stearoyl-CoA; Water

## Description
Phospholipids are membrane components in E. coli. The major phospholipids of E. coli are phosphatidylethanolamine, phosphatidylglycerol, and cardiolipin. All phospholipids contain sn-glycerol-3-phosphate esterified with fatty acids at the sn-1 and sn-2 positions. The reaction starts from a glycerone phosphate (dihydroxyacetone phosphate) produced in glycolysis. The glycerone phosphate is transformed into an sn-glycerol 3-phosphate (glycerol 3 phosphate) by NADPH-driven glycerol-3-phosphate dehydrogenase. sn-Glycerol 3-phosphate is transformed to a 1-acyl-sn-glycerol 3-phosphate (lysophosphatidic acid). This can be achieved by an sn-glycerol-3-phosphate acyltransferase that interacts either with a long-chain acyl-CoA or with an acyl-[acp]. The 1-acyl-sn-glycerol 3-phosphate is transformed into a 1,2-diacyl-sn-glycerol 3-phosphate (phosphatidic acid) through a 1-acylglycerol-3-phosphate O-acyltransferase. This compound is then converted into a CPD-diacylglycerol through a CTP phosphatidate cytididyltransferase. CPD-diacylglycerol can be transformed either into an L-1-phosphatidylserine or an L-1-phosphatidylglycerol-phosphate through a phosphatidylserine synthase or a phosphatidylglycerophosphate synthase, respectively. The L-1-phosphatidylserine transforms into L-1-phosphatidylethanolamine through a phosphatidylserine decarboxylase. On the other hand, L-1-phosphatidylglycerol-phosphate gets transformed into an L-1-phosphatidyl-glycerol through a phosphatidylglycerophosphatase. These 2 products combine to produce a cardiolipin and an ethanolamine. The L-1 phosphatidyl-glycerol can also interact with cardiolipin synthase resulting in a glycerol and a cardiolipin.

## References
PMID 26443744, PMID 8041620, PMID 9278503, PMID 16738553, PMID 10074094, PMID 6251087, PMID 6997313, PMID 1557036, PMID 2995358, PMID 2002065, PMID 9205837, PMID 3042771, PMID 7610040, PMID 3003065, PMID 8195097, PMID 9097040, PMID 2846511, PMID 8940025